Alanine, aspartate and glutamate metabolism in Lactobacillus sp. HMSC08B12
Subsystem of Lactobacillus sp. HMSC08B12 (Tjmoutinho/Lactobacillus), a genome-scale metabolic model of Lactobacillus sp. HMSC08B12. It holds 10 reactions and 9 genes.
The model file names no subsystems; reactions are grouped by the subsystem or pathway that their identifiers have in BiGG, VMH, KEGG or MetaCyc, so a group may be only a fragment of its pathway.

reaction | equation | compartment | EC | gene rule | PMID
Succinate-semialdehyde:NADP+ oxidoreductase | H2O + NADP + 4-Oxobutanoate => NADPH + Succinate + 2 H+ | cytosol | 1.2.1.16, 1.2.1.79 | 1581136_._3_._peg_._989 | -
N-Acetyl-L-aspartate amidohydrolase | H2O + N-Acetyl-L-aspartate <=> Acetate + L-Aspartate | cytosol | 3.5.1.15 | 1581136_._3_._peg_._153 | -
L-aspartate:L-glutamine amido-ligase (AMP-forming) | H2O + ATP + L-Aspartate + L-Glutamine => PPi + AMP + L-Glutamate + 2 H+ + L-Asparagine | cytosol | 6.3.5.4 | 1581136_._3_._peg_._1930 | -
L-Glutamate:ammonia ligase (ADP-forming) | ATP + NH3 + L-Glutamate => ADP + Phosphate + L-Glutamine + H+ | cytosol | 6.3.1.2 | 1581136_._3_._peg_._855 | -
L-Aspartate:ammonia ligase (AMP-forming) | ATP + NH3 + L-Aspartate => PPi + AMP + 2 H+ + L-Asparagine | cytosol | 6.3.1.1, 6.3.5.4 | 1581136_._3_._peg_._513 | -
L-Citrulline:L-aspartate ligase (AMP-forming) | ATP + L-Aspartate + Citrulline <=> PPi + AMP + 2 H+ + L-Argininosuccinate | cytosol | 6.3.4.5 | 1581136_._3_._peg_._1758 | -
2-(Nomega-L-arginino)succinate arginine-lyase (fumarate-forming) | L-Argininosuccinate <=> L-Arginine + Fumarate | cytosol | 4.3.2.1 | 1581136_._3_._peg_._1757 | -
L-Aspartate ammonia-lyase | L-Aspartate <=> NH3 + Fumarate | cytosol | 3.5.1.38, 4.3.1.1 | 1581136_._3_._peg_._1980 | -
Succinate-semialdehyde:NAD+ oxidoreductase | H2O + NAD + 4-Oxobutanoate => NADH + Succinate + 2 H+ | cytosol | 1.2.1.16, 1.2.1.24 | 1581136_._3_._peg_._989 | -
Carbon-dioxide:ammonia ligase (ADP-forming,carbamate-phosphorylating) | H2O + 2 ATP + CO2 + NH3 <=> 2 ADP + Phosphate + 3 H+ + Carbamoylphosphate | cytosol | 6.3.4.16, 6.3.4.16- | 1581136_._3_._peg_._196 | -

Genes: 1581136_._3_._peg_._989, 1581136_._3_._peg_._1930, 1581136_._3_._peg_._1757, 1581136_._3_._peg_._153, 1581136_._3_._peg_._513, 1581136_._3_._peg_._855, 1581136_._3_._peg_._196, 1581136_._3_._peg_._1758, 1581136_._3_._peg_._1980